Cysteine and methionine metabolism in an organism or community that the file does not name
Subsystem of Model Exported from COBRA Toolbox (JunGeng/Microbiota-D3), a genome-scale metabolic model of an organism or community that the file does not name. It holds 13 reactions and 13 genes.
The model file names no subsystems; reactions are grouped by the subsystem or pathway that their identifiers have in BiGG, VMH, KEGG or MetaCyc, so a group may be only a fragment of its pathway.

1. serine O-acetyltransferase (R00586), EC 2.3.1.30
   Acetyl-CoA + L-Serine => CoA + O-Acetyl-L-serine  (cytosol)
   Genes: SMU_157

2. O3-Acetyl-L-serine acetate-lyase (adding hydrogen sulfide) (R00897), EC 2.5.1.47
   H2S + O-Acetyl-L-serine <=> Acetate + L-Cysteine  (cytosol)
   Genes: SMU_496

3. O-Acetyl-L-homoserine acetate-lyase (adding methanethiol) (R01287), EC 2.5.1.49
   H2S + O-Acetyl-L-homoserine <=> Acetate + Homocysteine  (cytosol)
   Genes: SMU_1173

4. O-Acetyl-L-homoserine succinate-lyase (adding cysteine) (R03217), EC 2.5.1.48
   L-Cysteine + O-Acetyl-L-homoserine <=> Acetate + H+ + Cystathionine  (cytosol)
   Genes: SMU_1675

5. Beta-cystathionase (R01286), EC 4.4.1.8
   H2O + Cystathionine => Ammonium + Pyruvate + Homocysteine  (cytosol)
   Genes: SMU_1674

6. S-Adenosyl-L-methionine:L-homocysteine S-methyltransferase (R00650), EC 2.1.1.10
   S-Adenosyl-L-methionine + Homocysteine => S-Adenosyl-homocysteine + L-Methionine + H+  (cytosol)
   Genes: SMU_874 or SMU_952

7. S-Adenosyl-L-homocysteine homocysteinylribohydrolase (R00194), EC 3.2.2.9
   H2O + S-Adenosyl-homocysteine => Adenine + S-Ribosylhomocysteine  (cytosol)
   Genes: SMU_1632

8. S-(5-deoxy-D-ribos-5-yl)-L-homocysteine homocysteine-lyase[(4S)-4,5-dihydroxypentan-2,3-dione-forming] (R01291), EC 4.4.1.21
   S-Ribosylhomocysteine => Homocysteine + (S)-4,5-Dihydroxypentane-2,3-dione  (cytosol)
   Genes: SMU_474

9. 5-Methyltetrahydropteroyltri-L-glutamate:L-homocysteine (R04405), EC 2.1.1.14
   Homocysteine + 5-Methyltetrahydropteroyltri-L-glutamate => L-Methionine + Tetrahydropteroyltri-L-glutamate  (cytosol)
   Genes: SMU_873

10. ATP:L-methione S-adenosyltransferase (R00177), EC 2.5.1.6
   H2O + ATP + L-Methionine => Phosphate + PPi + S-Adenosyl-L-methionine + H+  (cytosol)
   Genes: SMU_1573

11. S-Adenosyl-L-methionine:DNA (cytosine-5-)-methyltransferase (R04858), EC 2.1.1.37
   S-Adenosyl-L-methionine + DNA cytosine => S-Adenosyl-homocysteine + H+ + DNA 5-methylcytosine  (cytosol)
   Genes: SMU_Gap11

12. L-Cysteine L-homocysteine-lyase (deaminating) (R00782), EC 4.4.1.13
   H2O + L-Cysteine => Ammonium + Pyruvate + H+ + H2S  (cytosol)
   Genes: SMU_1674

13. Acetyl-CoA:L-homoserine O-acetyltransferase (R01776), EC 2.3.1.31
   Acetyl-CoA + L-Homoserine <=> CoA + O-Acetyl-L-homoserine  (cytosol)
   Genes: SMU_1466